Thiamine metabolism in Oligella ureolytica DSM 18253
Subsystem of 1122619.3 (emmamglass/ProbioticsAndWomensHealth), a genome-scale metabolic model of Oligella ureolytica DSM 18253. It holds 9 reactions and 10 genes.
The model file names no subsystems; reactions are grouped by the subsystem or pathway that their identifiers have in BiGG, VMH, KEGG or MetaCyc, so a group may be only a fragment of its pathway.
Gene identifiers with a prefix, such as our:CEQ07_06975, appear to be sequence matches in KEGG and can belong to other species.

- Pyruvate + H+ + Glyceraldehyde3-phosphate → 1-deoxy-D-xylulose5-phosphate + CO2 in the cytosol. 1-Deoxy-D-Xylulose-5-Phosphate Synthase (EC 2.2.1.7), encoded by our:CEQ07_06975.
- Glycine → Iminoglycine + 2 H+ in the cytosol. glycine oxidase (EC 1.4.3.19), encoded by our:CEQ07_09545.
- Toxopyrimidine + ATP ⇌ ADP + H+ + 4-Amino-5-phosphomethyl-2-methylpyrimidine in the cytosol. Hydroxymethylpyrimidine Kinase (Phosphorylating) (EC 2.7.1.49), encoded by our:CEQ07_09780.
- 4-Amino-5-phosphomethyl-2-methylpyrimidine + ATP ⇌ 4-Amino-2-methyl-5-diphosphomethylpyrimidine + ADP in the cytosol. Hydroxymethylpyrimidine Phosphokinase (EC 2.7.4.7), encoded by our:CEQ07_09780.
- 4-Methyl-5--2-phosphoethyl-thiazole + H+ + 4-Amino-2-methyl-5-diphosphomethylpyrimidine ⇌ PPi + Thiamine phosphate in the cytosol. Tmp-Ppase (EC 2.5.1.3), encoded by bcen:DM39_4300 or our:CEQ07_00965.
- Thiamine phosphate + ATP → ADP + TPP in the cytosol. ATP:thiamin-phosphate phosphotransferase (EC 2.7.4.16), encoded by our:CEQ07_09595.
- H2O + TPP ⇌ Phosphate + H+ + Thiamine phosphate in the cytosol. Thiamin Diphosphate Phosphohydrolase (EC 3.6.1.15), encoded by psuu:Psuf_007680 or our:CEQ07_07700.
- H2O + Thiamine phosphate → Thiamin + Phosphate + H+ in the cytosol. Rxnqt-4191.D (EC 3.1.3.-, 3.1.3.100, 3.1.3.2), encoded by psuu:Psuf_007680 or our:CEQ07_07700 or llm:llmg_1854.
- 4-Methyl-5--2-hydroxyethyl-thiazole + Toxopyrimidine → H2O + Thiamin in the cytosol. Thiamin Hydrolase (EC 3.5.99.2), encoded by our:CEQ07_02075.

Genes: our:CEQ07_06975, our:CEQ07_09595, psuu:Psuf_007680, our:CEQ07_07700, llm:llmg_1854, our:CEQ07_09545, our:CEQ07_09780, bcen:DM39_4300, our:CEQ07_00965, our:CEQ07_02075